Vitamin B6 metabolism in Megasphaera elsdenii
Subsystem of panMegasphaera_elsdenii (korem-lab/pymgpipe), a genome-scale metabolic model of Megasphaera elsdenii. It holds 7 reactions and 7 genes.

reaction | equation | compartment | EC | gene rule | PMID
E4PD: Erythrose 4-phosphate dehydrogenase | D-Erythrose 4-phosphate + Water + Nicotinamide adenine dinucleotide ⇌ 4-Phospho-D-erythronate + 2 proton + Nicotinamide adenine dinucleotide - reduced | cytosol | 1.2.1.72 | g.28311.CDS.1173 | -
OHPBAT: O-Phospho-4-hydroxy-L-threonine:2-oxoglutarate aminotransferase | L-glutamate + 2-Oxo-3-hydroxy-4-phosphobutanoate ⇌ 2-Oxoglutarate + O-Phospho-4-hydroxy-L-threonine | cytosol | 2.6.1.52 | 907.4.1261.peg | -
4HTHRS: 4-Hydroxy-L-threonine synthase | Water + O-Phospho-4-hydroxy-L-threonine → 4-Hydroxy-L-threonine + hydrogenphosphate | cytosol | 4.2.3, 4.2.3.1 | g.28311.CDS.1957 | -
PYDAMK: Pyridoxamine Kinase | ATP + Pyridoxamine → ADP + proton + Pyridoxamine 5-phosphate | cytosol | 2.7.1.35 | g.28311.CDS.118 or g.28311.CDS.533 | -
PYDXK: Pyridoxal Kinase | ATP + Pyridoxal → ADP + proton + Pyridoxal 5-phosphate | cytosol | 2.7.1.35 | 907.4.303_11.peg or 907.4.755_11.peg | -
PYDXNK: Pyridoxine Kinase | ATP + Pyridoxine → ADP + proton + Pyridoxine 5-phosphate | cytosol | 2.7.1.35 | g.28311.CDS.118 or g.28311.CDS.533 | -
PDX5PO2: pyridoxine 5-phosphate oxidase (anaerboic | Nicotinamide adenine dinucleotide + Pyridoxine 5-phosphate → proton + Nicotinamide adenine dinucleotide - reduced + Pyridoxal 5-phosphate | cytosol | - | - | -

Genes: g.28311.CDS.1957, g.28311.CDS.1173, 907.4.1261.peg, g.28311.CDS.118, g.28311.CDS.533, 907.4.303_11.peg, 907.4.755_11.peg